Path2Models BMID000000141494: Reactions with no subsystem (part 3 of 6)
Organism: Geobacillus thermodenitrificans (strain NG80-2)
834 reactions and 580 genes.

286. MNXR61944_i, EC 2.3.1.86
   H(+) + NADH(2-) + acetyl-CoA(4-) + NADPH + malonyl-CoA <=> CoA + CO(2) + acyl-CoA + NADP(+) + NAD(+)  (intracellular)
   Genes: MetaCyc_GIXT_647_MONOMER or MetaCyc_GIXT_1239_MONOMER or MetaCyc_GIXT_1428_MONOMER or MetaCyc_GIXT_1519_MONOMER

287. MNXR22988_i, EC 6.2.1.3
   diphosphate(3-) + AMP + acyl-CoA <=> CoA + ATP + oleate  (intracellular)
   Genes: MetaCyc_GIXT_964_MONOMER or MetaCyc_GIXT_1409_MONOMER or MetaCyc_GIXT_2694_MONOMER or MetaCyc_GIXT_2763_MONOMER

288. MNXR2010_i, EC 6.2.1.3
   diphosphate(3-) + AMP + oleoyl-CoA(4-) <=> CoA + ATP + oleate  (intracellular)
   Genes: MetaCyc_GIXT_964_MONOMER or MetaCyc_GIXT_1409_MONOMER or MetaCyc_GIXT_2694_MONOMER or MetaCyc_GIXT_2763_MONOMER

289. MNXR64020_i, EC 2.3.1.41
   a cis-delta11-3-oxo-C30:1-[acp] + CO(2) + holo-[acyl-carrier protein] <=> a cis-delta9-C28:1-[acp] + a malonyl-[acp]  (intracellular)
   Genes: MetaCyc_GIXT_755_MONOMER or MetaCyc_GIXT_756_MONOMER

290. MNXR64045_i, EC 2.3.1.41
   a cis-delta5-C24:1-[acp] + a malonyl-[acp] <=> a cis-delta7-3-oxo-C26:1-[acp] + CO(2) + holo-[acyl-carrier protein]  (intracellular)
   Genes: MetaCyc_GIXT_755_MONOMER or MetaCyc_GIXT_756_MONOMER

291. MNXR64052_i, EC 1.1.1.100
   H(+) + a cis-delta7-3-oxo-C26:1-[acp] + NADPH <=> a cis-delta7-3-hydroxyC26:1-[acp] + NADP(+)  (intracellular)
   Genes: MetaCyc_GIXT_960_MONOMER or MetaCyc_GIXT_1602_MONOMER or MetaCyc_GIXT_2108_MONOMER

292. RXN3O-5293
   a stearoyl-[acp] + NADP(+) <=> a trans-octadec-2-enoyl-[acp] + NADPH + H(+)  (intracellular)
   Genes: MetaCyc_GIXT_518_MONOMER or MetaCyc_GIXT_647_MONOMER or MetaCyc_GIXT_785_MONOMER or MetaCyc_GIXT_1239_MONOMER or MetaCyc_GIXT_1428_MONOMER or MetaCyc_GIXT_1519_MONOMER

293. MNXR23934_i, EC 1.3.1.9
   H(+) + NADH(2-) + a trans-octadec-2-enoyl-[acp] <=> a stearoyl-[acp] + NAD(+)  (intracellular)

294. MNXR63775_i, EC 3.1.2.14
   H2O + a stearoyl-[acp] <=> H(+) + stearate + holo-[acyl-carrier protein]  (intracellular)

295. MNXR37885_i, EC 2.3.1.41
   CO(2) + a 3-oxo-palmitoyl-[acp] + holo-[acyl-carrier protein] <=> a myristoyl-[acp] + a malonyl-[acp]  (intracellular)

296. MNXR23953_i, EC 1.3.1.9
   H(+) + NADH(2-) + a trans tetradec-2-enoyl-[acp] <=> a myristoyl-[acp] + NAD(+)  (intracellular)

297. MNXR23880_i, EC 1.3.1.39
   H(+) + NADPH + a trans tetradec-2-enoyl-[acp] <=> NADP(+) + a myristoyl-[acp]  (intracellular)
   Genes: MetaCyc_GIXT_647_MONOMER or MetaCyc_GIXT_1239_MONOMER or MetaCyc_GIXT_1428_MONOMER or MetaCyc_GIXT_1519_MONOMER

298. MNXR63797_i, EC 2.3.1.41
   H(+) + a myristoyl-[acp] + malonyl-CoA <=> CoA + CO(2) + a 3-oxo-palmitoyl-[acp]  (intracellular)
   Genes: MetaCyc_GIXT_647_MONOMER or MetaCyc_GIXT_755_MONOMER or MetaCyc_GIXT_756_MONOMER or MetaCyc_GIXT_1239_MONOMER or MetaCyc_GIXT_1428_MONOMER or MetaCyc_GIXT_1519_MONOMER

299. MNXR23882_i, EC 1.1.1.100
   H(+) + NADPH + a 3-oxo-palmitoyl-[acp] <=> an (R)-3-hydroxypalmitoyl-[acp] + NADP(+)  (intracellular)
   Genes: MetaCyc_GIXT_960_MONOMER or MetaCyc_GIXT_1602_MONOMER or MetaCyc_GIXT_2108_MONOMER

300. MNXR20008_i, EC 4.2.1.59
   H2O + a trans hexadecenoyl-[acp] <=> an (R)-3-hydroxypalmitoyl-[acp]  (intracellular)

301. MNXR63197_i
   H(+) + 3-oxo-3-phenylpropionyl-CoA + NADPH <=> 3-hydroxy-3-phenylpropionyl-CoA + NADP(+)  (intracellular)

302. MNXR22491_i
   H2O + (E)-cinnamoyl-CoA(4-) <=> 3-hydroxy-3-phenylpropionyl-CoA  (intracellular)

303. MNXR23883_i, EC 1.3.1.39
   H(+) + NADPH + a trans hexadecenoyl-[acp] <=> a palmitoyl-[acp] + NADP(+)  (intracellular)
   Genes: MetaCyc_GIXT_647_MONOMER or MetaCyc_GIXT_1239_MONOMER or MetaCyc_GIXT_1428_MONOMER or MetaCyc_GIXT_1519_MONOMER

304. MNXR20331_i, EC 1.3.1.10
   H(+) + a trans-2-enoyl-[acyl-carrier protein] + NADPH <=> NADP(+) + a 2,3,4-saturated fatty acyl-[acp]  (intracellular)
   Genes: MetaCyc_GIXT_518_MONOMER or MetaCyc_GIXT_647_MONOMER or MetaCyc_GIXT_785_MONOMER or MetaCyc_GIXT_1239_MONOMER or MetaCyc_GIXT_1428_MONOMER or MetaCyc_GIXT_1519_MONOMER

305. MNXR20330_i, EC 1.3.1.9
   H(+) + NADH(2-) + a trans-2-enoyl-[acyl-carrier protein] <=> a 2,3,4-saturated fatty acyl-[acp] + NAD(+)  (intracellular)

306. MNXR36837_i, EC 2.3.1.41
   CO(2) + a 3-oxoacyl-[acp] + holo-[acyl-carrier protein] <=> a 2,3,4-saturated fatty acyl-[acp] + a malonyl-[acp]  (intracellular)
   Genes: MetaCyc_GIXT_647_MONOMER or MetaCyc_GIXT_755_MONOMER or MetaCyc_GIXT_756_MONOMER or MetaCyc_GIXT_1239_MONOMER or MetaCyc_GIXT_1428_MONOMER or MetaCyc_GIXT_1519_MONOMER

307. MNXR64034_i, EC 2.3.1.41
   a cis-delta11-C30:1-[acp] + a malonyl-[acp] <=> a cis-delta13-3-oxo-C32:1-[acp] + CO(2) + holo-[acyl-carrier protein]  (intracellular)
   Genes: MetaCyc_GIXT_755_MONOMER or MetaCyc_GIXT_756_MONOMER

308. MNXR64039_i, EC 1.1.1.100
   H(+) + a cis-delta13-3-oxo-C32:1-[acp] + NADPH <=> a cis-delta13-3-hydroxyC32:1-[acp] + NADP(+)  (intracellular)
   Genes: MetaCyc_GIXT_960_MONOMER or MetaCyc_GIXT_1602_MONOMER or MetaCyc_GIXT_2108_MONOMER

309. MNXR23876_i, EC 1.3.1.39
   H(+) + NADPH + a trans dodec-2-enoyl-[acp] <=> NADP(+) + a dodecanoyl-[acp]  (intracellular)

310. MNXR23952_i, EC 1.3.1.9
   H(+) + NADH(2-) + a trans dodec-2-enoyl-[acp] <=> a dodecanoyl-[acp] + NAD(+)  (intracellular)

311. MNXR37884_i, EC 2.3.1.41
   CO(2) + a 3-oxo-myristoyl-[acp] + holo-[acyl-carrier protein] <=> a dodecanoyl-[acp] + a malonyl-[acp]  (intracellular)
   Genes: MetaCyc_GIXT_647_MONOMER or MetaCyc_GIXT_755_MONOMER or MetaCyc_GIXT_756_MONOMER or MetaCyc_GIXT_1239_MONOMER or MetaCyc_GIXT_1428_MONOMER or MetaCyc_GIXT_1519_MONOMER

312. MNXR64047_i, EC 2.3.1.41
   a cis-delta13-C32:1-[acp] + a malonyl-[acp] <=> a cis-delta15-3-oxo-C34:1-[acp] + CO(2) + holo-[acyl-carrier protein]  (intracellular)
   Genes: MetaCyc_GIXT_755_MONOMER or MetaCyc_GIXT_756_MONOMER

313. MNXR64051_i, EC 1.1.1.100
   H(+) + a cis-delta15-3-oxo-C34:1-[acp] + NADPH <=> a cis-delta15-3-hydroxyC34:1-[acp] + NADP(+)  (intracellular)
   Genes: MetaCyc_GIXT_960_MONOMER or MetaCyc_GIXT_1602_MONOMER or MetaCyc_GIXT_2108_MONOMER

314. MNXR23866_i, EC 1.3.1.39
   H(+) + NADPH + a trans hex-2-enoyl-[acp] <=> NADP(+) + a hexanoyl-[acp]  (intracellular)

315. MNXR23949_i, EC 1.3.1.9
   H(+) + NADH(2-) + a trans hex-2-enoyl-[acp] <=> a hexanoyl-[acp] + NAD(+)  (intracellular)

316. MNXR63793_i, EC 2.3.1.41
   H(+) + a hexanoyl-[acp] + malonyl-CoA <=> CoA + CO(2) + a 3-oxo-octanoyl-[acp]  (intracellular)
   Genes: MetaCyc_GIXT_647_MONOMER or MetaCyc_GIXT_755_MONOMER or MetaCyc_GIXT_756_MONOMER or MetaCyc_GIXT_1239_MONOMER or MetaCyc_GIXT_1428_MONOMER or MetaCyc_GIXT_1519_MONOMER

317. MNXR23868_i, EC 1.1.1.100
   H(+) + NADPH + a 3-oxo-octanoyl-[acp] <=> a (R)-3-hydroxyoctanoyl-[acp] + NADP(+)  (intracellular)
   Genes: MetaCyc_GIXT_960_MONOMER or MetaCyc_GIXT_1602_MONOMER or MetaCyc_GIXT_2108_MONOMER

318. MNXR20007_i, EC 4.2.1.59
   H2O + a trans oct-2-enoyl-[acp] <=> a (R)-3-hydroxyoctanoyl-[acp]  (intracellular)

319. MNXR23869_i, EC 1.3.1.39
   H(+) + NADPH + a trans oct-2-enoyl-[acp] <=> NADP(+) + an octanoyl-[acp]  (intracellular)

320. MNXR23950_i, EC 1.3.1.9
   H(+) + NADH(2-) + a trans oct-2-enoyl-[acp] <=> an octanoyl-[acp] + NAD(+)  (intracellular)

321. MNXR63794_i, EC 2.3.1.41
   H(+) + an octanoyl-[acp] + malonyl-CoA <=> CoA + CO(2) + a 3-oxo-decanoyl-[acp]  (intracellular)
   Genes: MetaCyc_GIXT_647_MONOMER or MetaCyc_GIXT_755_MONOMER or MetaCyc_GIXT_756_MONOMER or MetaCyc_GIXT_1239_MONOMER or MetaCyc_GIXT_1428_MONOMER or MetaCyc_GIXT_1519_MONOMER

322. MNXR23871_i, EC 1.1.1.100
   H(+) + NADPH + a 3-oxo-decanoyl-[acp] <=> NADP(+) + an (R)-3-hydroxydecanoyl-[acp]  (intracellular)
   Genes: MetaCyc_GIXT_960_MONOMER or MetaCyc_GIXT_1602_MONOMER or MetaCyc_GIXT_2108_MONOMER

323. MNXR20342_i, EC 4.2.1.59
   H2O + a trans-Δ2-decenoyl-[acp] <=> an (R)-3-hydroxydecanoyl-[acp]  (intracellular)
   Genes: MetaCyc_GIXT_647_MONOMER or MetaCyc_GIXT_1239_MONOMER or MetaCyc_GIXT_1428_MONOMER or MetaCyc_GIXT_1519_MONOMER

324. MNXR23872_i, EC 1.3.1.39
   H(+) + NADPH + a trans-Δ2-decenoyl-[acp] <=> NADP(+) + a decanoyl-[acp]  (intracellular)

325. MNXR23862_i, EC 1.3.1.39
   H(+) + NADPH + a crotonyl-[acp] <=> NADP(+) + a butyryl-[acp]  (intracellular)
   Genes: MetaCyc_GIXT_647_MONOMER or MetaCyc_GIXT_1239_MONOMER or MetaCyc_GIXT_1428_MONOMER or MetaCyc_GIXT_1519_MONOMER

326. RXN-14050
   1-pyrroline-3-hydroxy-5-carboxylate + NADP(+) + 2 H2O <=> NADPH + H(+) + 4-hydroxy-L-glutamate: C5H8NO5  (intracellular)
   Genes: MetaCyc_GIXT_201_MONOMER

327. MNXR24381_i, EC 1.3.1.-
   a (1'-hydroxy-3',5'-dioxo-2'-(3''-oxobutanoyl)cyclohexyl)-3,5-dioxohexanethioate-[PKS-acp] + NADPH <=> a (1',5'-dihydroxy-3'-oxo-2'-(3''-oxobutanoyl)cyclohexyl)-3,5-dioxohexanethioate-[PKS-acp] + NADP(+)  (intracellular)
   Genes: MetaCyc_GIXT_577_MONOMER

328. MNXR5632_i, EC 1.1.1.-, 1.1.1.42
   H(+) + oxalatosuccinate(3-) + NADPH <=> D-threo-isocitrate(3-) + NADP(+)  (intracellular)

329. MNXR3074_i, EC 4.1.3.1
   D-threo-isocitrate(3-) <=> succinate(2-) + glyoxylate  (intracellular)
   Genes: MetaCyc_GIXT_655_MONOMER

330. MNXR22522_i
   2 H2O + acetyl-CoA(4-) <=> 5 H(+) + CoA + glyoxylate  (intracellular)

331. MNXR62931_i, EC 1.4.3.19
   H(+) + 2-iminoacetate + H2O <=> NH4(+) + glyoxylate  (intracellular)

332. N-ethylglycine:oxygen oxidoreductase (deaminating) (MNXR8030_i), EC 1.4.3.19
   H2O + N-ethylglycine zwitterion + dioxygen <=> hydrogen peroxide + glyoxylate + ethylamine  (intracellular)
   Genes: MetaCyc_GIXT_608_MONOMER

333. sarcosine:oxygen oxidoreductase (deaminating) (MNXR8029_i), EC 1.4.3.19
   H2O + sarcosine + dioxygen <=> hydrogen peroxide + methylammonium + glyoxylate  (intracellular)
   Genes: MetaCyc_GIXT_608_MONOMER or MetaCyc_GIXT_3316_MONOMER

334. RXN-14033
   alpha-aminobutyric acid + H2O <=> 2-oxobutanoate + NH4(+) + 2 H(+)  (intracellular)
   Genes: MetaCyc_GIXT_2776_MONOMER

335. MNXR5580_i, EC 4.4.1.1
   NH4(+) + 2-oxobutanoate <=> L-homoserine zwitterion  (intracellular)
   Genes: MetaCyc_GIXT_2776_MONOMER

336. MNXR61980_i, EC 2.3.1.46
   CoA + O-succinyl-L-homoserinate(1-) <=> L-homoserine zwitterion + succinyl-CoA  (intracellular)
   Genes: MetaCyc_GIXT_1759_MONOMER

337. MNXR64196_i, EC 2.3.1.117
   H2O + (S)-2,3,4,5-tetrahydrodipicolinate(2-) + succinyl-CoA <=> CoA + L-2-succinylamino-6-oxoheptanedioate(3-)  (intracellular)
   Genes: MetaCyc_GIXT_983_MONOMER

338. MNXR62033_i, EC 5.4.99.2
   (R)-methylmalonyl-CoA <=> succinyl-CoA  (intracellular)
   Genes: MetaCyc_GIXT_2378_MONOMER or MetaCyc_GIXT_3429_MONOMER or MetaCyc_GIXT_2377_MONOMER

339. MNXR64155_i, EC 2.8.3.5
   acetoacetate + succinyl-CoA <=> succinate(2-) + acetoacetyl-CoA  (intracellular)

340. MNXR61623_i, EC 2.8.3.9
   acetoacetate + butanoyl-CoA <=> butyrate + acetoacetyl-CoA  (intracellular)

341. MNXR61851_i, EC 2.3.1.9
   CoA + acetoacetyl-CoA <=> 2 acetyl-CoA(4-)  (intracellular)
   Genes: MetaCyc_GIXT_1244_MONOMER or MetaCyc_GIXT_1581_MONOMER or MetaCyc_GIXT_1994_MONOMER or MetaCyc_GIXT_3054_MONOMER

342. acetyl-CoA:acetoin O-acetyltransferase (MNXR9077_i), EC 2.3.1.190
   H(+) + NADH(2-) + acetyl-CoA(4-) + acetaldehyde <=> CoA + acetoin + NAD(+)  (intracellular)
   Genes: MetaCyc_GIXT_2790_MONOMER

343. MNXR37719_i, EC 1.5.1.-
   5,6,7,8-tetrahydrobiopterin + NAD(+) <=> H(+) + NADH(2-) + 7,8-dihydrobiopterin  (intracellular)

344. MNXR37718_i, EC 4.2.1.96
   4a-hydroxytetrahydrobiopterin <=> H2O + 7,8-dihydrobiopterin  (intracellular)
   Genes: MetaCyc_GIXT_1958_MONOMER

345. MNXR11142_i, EC 1.21.4.-, 1.21.4.1
   H(+) + NADH(2-) + D-proline zwitterion <=> 5-aminopentanoate + NAD(+)  (intracellular)

346. MNXR61625_i
   CoA + 2-oxoglutarate + NAD(+) <=> NADH(2-) + CO(2) + succinyl-CoA  (intracellular)
   Genes: MetaCyc_GIXT_957_MONOMER

347. MNXR64187_i, EC 6.2.1.5
   ADP + phosphate + succinyl-CoA <=> CoA + succinate(2-) + ATP  (intracellular)
   Genes: MetaCyc_GIXT_1132_MONOMER or MetaCyc_GIXT_1133_MONOMER

348. R02508 (MNXR15065_i), EC 2.5.1.48
   H(+) + succinate(2-) + cystathionine <=> L-cysteine zwitterion + O-succinyl-L-homoserinate(1-)  (intracellular)
   Genes: GTNG_0745 or GTNG_2270

349. MNXR62633_i, EC 2.8.1.7
   H(+) + L-cysteine zwitterion + a sulfur acceptor <=> L-alanine zwitterion + S-sulfanyl-[acceptor]  (intracellular)
   Genes: MetaCyc_GIXT_3039_MONOMER or MetaCyc_GIXT_2609_MONOMER

350. MNXR49860_i, EC 2.8.1.-
   H(+) + S-adenosyl-L-homocysteine + 5'-deoxyadenosine + L-methionine zwitterion + an unsulfurated sulfur acceptor + 2-methylthio-N-6-isopentyl adenosine-37 tRNA <=> 2 S-adenosyl-L-methionine + N-6-isopentyl adenosine-37 tRNA + S-sulfanyl-[acceptor]  (intracellular)
   Genes: MetaCyc_GIXT_1227_MONOMER

351. MNXR37816_i, EC 2.1.1.131
   H(+) + S-adenosyl-L-methionine + cobalt-precorrin-3 <=> S-adenosyl-L-homocysteine + cobalt-precorrin-4  (intracellular)
   Genes: MetaCyc_GIXT_1773_MONOMER

352. MNXR37817_i, EC 2.1.1.133
   S-adenosyl-L-homocysteine + cobalt-precorrin-5A <=> S-adenosyl-L-methionine + cobalt-precorrin-4  (intracellular)
   Genes: MetaCyc_GIXT_1773_MONOMER

353. MNXR37815_i, EC 2.1.1.151
   H(+) + S-adenosyl-L-homocysteine + cobalt-precorrin-3 <=> S-adenosyl-L-methionine + cobalt-precorrin-2  (intracellular)
   Genes: MetaCyc_GIXT_1767_MONOMER

354. MNXR63613_i, EC 4.99.1.3
   4 H(+) + cobalt-precorrin-2 <=> precorrin-2(7-) + Co(2+)  (intracellular)

355. MNXR6043_i, EC 2.1.1.107
   S-adenosyl-L-homocysteine + precorrin-2(7-) <=> S-adenosyl-L-methionine + precorrin-1(8-)  (intracellular)
   Genes: MetaCyc_GIXT_433_MONOMER

356. S-adenosyl-L-methionine:uroporphyrinogen-III C-methyltransferase (MNXR5475_i), EC 2.1.1.107
   H(+) + S-adenosyl-L-homocysteine + precorrin-1(8-) <=> S-adenosyl-L-methionine + uroporphyrinogen III(8-)  (intracellular)
   Genes: MetaCyc_GIXT_427_MONOMER or MetaCyc_GIXT_433_MONOMER

357. MNXR49698_i, EC 2.1.1.-
   S-adenosyl-L-homocysteine + a methylated methyl acceptor <=> S-adenosyl-L-methionine + a demethylated methyl acceptor  (intracellular)

358. MNXR57577_i, EC 4.1.99.17
   3 H(+) + 5'-deoxyadenosine + formate + L-methionine zwitterion + 4-amino-2-methyl-5-phosphonatomethylpyrimidine(2-) + carbon monoxide <=> S-adenosyl-L-methionine + 5-amino-1-(5-phosphonato-D-ribosyl)imidazol-3-ium  (intracellular)
   Genes: MetaCyc_GIXT_394_MONOMER

359. MNXR36765_i, EC 2.1.1.131
   2 H(+) + precorrin-4(8-) + S-adenosyl-L-homocysteine <=> S-adenosyl-L-methionine + precorrin-3B  (intracellular)
   Genes: MetaCyc_GIXT_1773_MONOMER

360. MNXR37261_i, EC 1.14.13.83
   H2O + NAD(+) + precorrin-3B <=> H(+) + NADH(2-) + precorrin-3A(7-) + dioxygen  (intracellular)

361. MNXR61936_i, EC 1.3.1.76
   2 H(+) + NADH(2-) + sirohydrochlorin <=> H(+) + precorrin-2(7-) + NAD(+)  (intracellular)
   Genes: MetaCyc_GIXT_427_MONOMER

362. MNXR5286_i, EC 2.1.1.107
   H(+) + 2 S-adenosyl-L-homocysteine + precorrin-2(7-) <=> 2 S-adenosyl-L-methionine + uroporphyrinogen III(8-)  (intracellular)
   Genes: MetaCyc_GIXT_433_MONOMER

363. MNXR9218_i, EC 2.1.1.195
   2 H(+) + S-adenosyl-L-homocysteine + cobalt-precorrin-6A <=> S-adenosyl-L-methionine + cobalt-precorrin-5B  (intracellular)
   Genes: MetaCyc_GIXT_1769_MONOMER

364. MNXR9226_i, EC 3.7.1.12
   H2O + cobalt-precorrin-5A <=> H(+) + cobalt-precorrin-5B + acetaldehyde  (intracellular)
   Genes: MetaCyc_GIXT_1765_MONOMER

365. pyruvate carboxy-lyase (acetaldehyde-forming) (MNXR4550_i), EC 4.1.1.1, 4.1.1.7, 4.1.1.72, 4.1.1.74, 4.1.1.82
   H(+) + pyruvate <=> CO(2) + acetaldehyde  (intracellular)
   Genes: MetaCyc_GIXT_3083_MONOMER or MetaCyc_GIXT_3084_MONOMER

366. MNXR1047_i, EC 1.11.1.6
   2 H2O + acetaldehyde <=> hydrogen peroxide + ethanol  (intracellular)
   Genes: MetaCyc_GIXT_1634_MONOMER

367. MNXR23435_i, EC 3.1.3.1
   ethanol + phosphate <=> ethyl phosphate(2-) + H2O  (intracellular)
   Genes: MetaCyc_GIXT_228_MONOMER or MetaCyc_GIXT_229_MONOMER or MetaCyc_GIXT_588_MONOMER or MetaCyc_GIXT_2705_MONOMER

368. MNXR19333_i, EC 1.13.12.16
   nitroethane + dioxygen <=> nitrite + acetaldehyde + MNXM9214_i  (intracellular)
   Genes: MetaCyc_GIXT_1002_MONOMER or MetaCyc_GIXT_1835_MONOMER or MetaCyc_GIXT_1991_MONOMER

369. fluoroacetaldehyde:L-threonine aldehydetransferase (MNXR8202_i), EC 2.2.1.8
   4-fluoro-L-threonine zwitterion + acetaldehyde <=> L-threonine zwitterion + fluoroacetaldehyde  (intracellular)

370. fluoroacetaldehyde:NAD+ oxidoreductase (MNXR8037_i), EC 1.2.1.69
   H2O + fluoroacetaldehyde + NAD(+) <=> 2 H(+) + NADH(2-) + fluoroacetate  (intracellular)

371. MNXR26379_i, EC 1.17.1.4
   2 H(+) + NADH(2-) + urate <=> 9H-xanthine + H2O + NAD(+)  (intracellular)
   Genes: MetaCyc_GIXT_401_MONOMER or MetaCyc_GIXT_405_MONOMER

372. L-iditol:NAD+ 2-oxidoreductase (MNXR10015_i), EC 1.1.1.14
   H(+) + NADH(2-) + L-sorbopyranose <=> L-iditol + NAD(+)  (intracellular)
   Genes: MetaCyc_GIXT_2024_MONOMER

373. MNXR22320_i, EC 1.1.1.35
   H(+) + NADH(2-) + 3,24-dioxocholest-4-en-26-oyl-CoA <=> NAD(+) + 24-hydroxy-3-oxocholest-4-en-26-oyl-CoA  (intracellular)
   Genes: MetaCyc_GIXT_1243_MONOMER

374. MNXR61444_i, EC 1.1.1.211, 1.1.1.35
   H(+) + NADH(2-) + 3-oxo-fatty acyl-CoA(4-) <=> a (3S)-3-hydroxyacyl-CoA + NAD(+)  (intracellular)
   Genes: MetaCyc_GIXT_1243_MONOMER

375. MNXR20609_i, EC 5.1.2.3
   a (3R)-3-hydroxyacyl-CoA <=> a (3S)-3-hydroxyacyl-CoA  (intracellular)

376. MNXR20333_i, EC 4.2.1.17, 4.2.1.74
   H2O + a trans-2-enoyl-CoA <=> a (3S)-3-hydroxyacyl-CoA  (intracellular)
   Genes: MetaCyc_GIXT_1043_MONOMER or MetaCyc_GIXT_1603_MONOMER or MetaCyc_GIXT_1968_MONOMER or MetaCyc_GIXT_1974_MONOMER or MetaCyc_GIXT_1997_MONOMER or MetaCyc_GIXT_1998_MONOMER or MetaCyc_GIXT_3055_MONOMER or MetaCyc_GIXT_1523_MONOMER or MetaCyc_GIXT_1902_MONOMER or MetaCyc_GIXT_2692_MONOMER

377. MNXR22324_i, EC 1.1.1.35
   H(+) + NADH(2-) + 3,22-dioxochol-4-en-24-oyl-CoA <=> NAD(+) + 22-hydroxy-3-oxochol-4-en-24-oyl-CoA  (intracellular)
   Genes: MetaCyc_GIXT_1243_MONOMER

378. MNXR22345_i, EC 1.1.1.35
   H(+) + NADH(2-) + 3-[(3aS,4S,5R,7aS)-5-hydroxy-7a-methyl-1-oxo-octahydro-1H-inden-4-yl]-3-oxopropanoyl-CoA <=> NAD(+) + 3-[(3aS,4S,5R,7aS)-5-hydroxy-7a-methyl-1-oxo-octahydro-1H-inden-4-yl]-3-hydroxypropanoyl-CoA  (intracellular)
   Genes: MetaCyc_GIXT_1243_MONOMER

379. MNXR22344_i, EC 4.2.1.-
   H2O + (2E)-3-[(3aS,4S,5R,7aS)-5-hydroxy-7a-methyl-1-oxo-octahydro-1H-inden-4-yl]prop-2-enoyl-CoA <=> 3-[(3aS,4S,5R,7aS)-5-hydroxy-7a-methyl-1-oxo-octahydro-1H-inden-4-yl]-3-hydroxypropanoyl-CoA  (intracellular)

380. MNXR21331_i, EC 1.1.1.35
   H(+) + NADH(2-) + 4-hydroxybenzoyl-acetyl-CoA <=> 3-(4-hydroxyphenyl)-3-hydroxy-propionyl-CoA + NAD(+)  (intracellular)
   Genes: MetaCyc_GIXT_1243_MONOMER

381. MNXR21330_i, EC 4.2.1.17
   H2O + 4-coumaroyl-CoA <=> 3-(4-hydroxyphenyl)-3-hydroxy-propionyl-CoA  (intracellular)
   Genes: MetaCyc_GIXT_1043_MONOMER or MetaCyc_GIXT_1603_MONOMER or MetaCyc_GIXT_1968_MONOMER or MetaCyc_GIXT_1974_MONOMER or MetaCyc_GIXT_1997_MONOMER or MetaCyc_GIXT_1998_MONOMER or MetaCyc_GIXT_3055_MONOMER or MetaCyc_GIXT_1523_MONOMER or MetaCyc_GIXT_1902_MONOMER or MetaCyc_GIXT_2692_MONOMER

382. MNXR62629_i, EC 1.1.1.35
   H(+) + NADH(2-) + 3-oxohexanoyl-CoA <=> (S)-3-hydroxyhexanoyl-CoA + NAD(+)  (intracellular)

383. MNXR62610_i, EC 1.1.1.35
   H(+) + NADH(2-) + 3-oxodecanoyl-CoA <=> (S)-3-hydroxydecanoyl-CoA + NAD(+)  (intracellular)

384. MNXR21032_i, EC 1.1.1.1
   H(+) + NADH(2-) + (5-hydroxyindol-3-yl)acetaldehyde <=> NAD(+) + 5-hydroxytryptophol  (intracellular)
   Genes: MetaCyc_GIXT_1834_MONOMER

385. MNXR62210_i, EC 2.4.1.17
   H(+) + 5-hydroxytryptophol glucuronide + UDP <=> 5-hydroxytryptophol + UDP-alpha-D-glucuronate(3-)  (intracellular)
   Genes: MetaCyc_GIXT_1825_MONOMER

386. MNXR58379_i, EC 2.4.1.17
   H(+) + UDP + mycophenolic acid phenolic glucuronide <=> mycophenolate + UDP-alpha-D-glucuronate(3-)  (intracellular)
   Genes: MetaCyc_GIXT_1825_MONOMER

387. MNXR58378_i, EC 2.4.1.17
   UDP + mycophenolic acid O-acyl-glucuronide <=> mycophenolate + UDP-alpha-D-glucuronate(3-)  (intracellular)
   Genes: MetaCyc_GIXT_1825_MONOMER

388. MNXR62184_i, EC 2.4.1.17
   H(+) + UDP + triiodothyroacetate ether glucuronide <=> 3,3',5-triiodothyroacetate + UDP-alpha-D-glucuronate(3-)  (intracellular)
   Genes: MetaCyc_GIXT_1825_MONOMER

389. MNXR62183_i, EC 2.4.1.17
   UDP + triiodothyroacetate ester glucuronide <=> 3,3',5-triiodothyroacetate + UDP-alpha-D-glucuronate(3-)  (intracellular)
   Genes: MetaCyc_GIXT_1825_MONOMER

390. MNXR62181_i, EC 2.4.1.17
   H(+) + UDP + tetraiodothyroacetate ether glucuronide <=> UDP-alpha-D-glucuronate(3-) + tetraiodothyroacetate  (intracellular)
   Genes: MetaCyc_GIXT_1825_MONOMER

391. MNXR62182_i, EC 2.4.1.17
   UDP + tetraiodothyroacetate ester glucuronide <=> UDP-alpha-D-glucuronate(3-) + tetraiodothyroacetate  (intracellular)
   Genes: MetaCyc_GIXT_1825_MONOMER

392. MNXR63657_i, EC 2.4.1.17
   H(+) + UDP + oleanolate 3 beta-D-glucuronoside <=> oleanolate + UDP-alpha-D-glucuronate(3-)  (intracellular)
   Genes: MetaCyc_GIXT_1825_MONOMER

393. MNXR62179_i, EC 2.4.1.17
   H(+) + UDP + L-thyroxine acyl β-D-glucuronide <=> thyroxine + UDP-alpha-D-glucuronate(3-)  (intracellular)
   Genes: MetaCyc_GIXT_1825_MONOMER

394. MNXR62177_i, EC 2.4.1.17
   H(+) + UDP + L-thyroxine phenolic β-D-glucuronide <=> thyroxine + UDP-alpha-D-glucuronate(3-)  (intracellular)
   Genes: MetaCyc_GIXT_1825_MONOMER

395. MNXR62277_i, EC 2.4.1.17
   H(+) + UDP + N-acetyl-serotonin glucuronide <=> N-acetylserotonin + UDP-alpha-D-glucuronate(3-)  (intracellular)
   Genes: MetaCyc_GIXT_1825_MONOMER

396. MNXR62180_i, EC 2.4.1.17
   H(+) + 3,5,3'-triiodo-L-thyronine acyl β-D-glucuronide + UDP <=> 3,3',5-triiodo-L-thyronine + UDP-alpha-D-glucuronate(3-)  (intracellular)
   Genes: MetaCyc_GIXT_1825_MONOMER

397. MNXR62178_i, EC 2.4.1.17
   H(+) + 3,5,3'-triiodo-L-thyronine phenolic β-D-glucuronide + UDP <=> 3,3',5-triiodo-L-thyronine + UDP-alpha-D-glucuronate(3-)  (intracellular)
   Genes: MetaCyc_GIXT_1825_MONOMER

398. MNXR64151_i, EC 2.4.1.17
   UDP + nicotine-glucuronide <=> (S)-nicotine + UDP-alpha-D-glucuronate(3-)  (intracellular)
   Genes: MetaCyc_GIXT_1825_MONOMER

399. MNXR64126_i, EC 2.4.1.17
   (-)-cotinine + UDP-alpha-D-glucuronate(3-) <=> cotinine-glucuronide + UDP  (intracellular)
   Genes: MetaCyc_GIXT_1825_MONOMER

400. MNXR64214_i, EC 2.4.1.17
   UDP + a glucuronosylated glucuronoside acceptor <=> a non-glucuronosylated glucuronoside acceptor + UDP-alpha-D-glucuronate(3-)  (intracellular)
   Genes: MetaCyc_GIXT_1825_MONOMER

401. MNXR64121_i, EC 2.4.1.17
   H(+) + UDP + trans-3-hydroxycotinine-glucuronide <=> trans-3-hydroxycotinine + UDP-alpha-D-glucuronate(3-)  (intracellular)
   Genes: MetaCyc_GIXT_1825_MONOMER

402. MNXR22664_i
   H(+) + NADH(2-) + dipicolinate <=> NAD(+) + (S)-2,3-dihydrodipicolinate  (intracellular)
   Genes: MetaCyc_GIXT_1197_MONOMER or MetaCyc_GIXT_1198_MONOMER

403. MNXR3068_i, EC 1.1.1.286, 1.1.1.41
   D-threo-isocitrate(3-) + NAD(+) <=> NADH(2-) + CO(2) + 2-oxoglutarate  (intracellular)
   Genes: MetaCyc_GIXT_2736_MONOMER

404. 2-Oxoglutarate carboxy-lyase (MNXR4004_i), EC 4.1.1.71
   H(+) + 2-oxoglutarate <=> CO(2) + 4-oxobutanoate  (intracellular)
   Genes: MetaCyc_GIXT_2850_MONOMER

405. MNXR11510_i, EC 6.3.4.6
   2 H(+) + urea-1-carboxylate + ADP + phosphate <=> urea + CO(2) + H2O + ATP  (intracellular)

406. MNXR64038_i, EC 2.3.1.41
   a cis-docos-3-enoyl-[acp] + a malonyl-[acp] <=> a cis-delta5-3-oxo-C24:1-[acp] + CO(2) + holo-[acyl-carrier protein]  (intracellular)
   Genes: MetaCyc_GIXT_755_MONOMER or MetaCyc_GIXT_756_MONOMER

407. MNXR64080_i, EC 1.1.1.100
   H(+) + a cis-delta5-3-oxo-C24:1-[acp] + NADPH <=> a cis-delta5-3-hydroxyC24:1-[acp] + NADP(+)  (intracellular)
   Genes: MetaCyc_GIXT_1114_MONOMER or MetaCyc_GIXT_1213_MONOMER or MetaCyc_GIXT_2755_MONOMER

408. MNXR3069_i, EC 1.1.1.42
   D-threo-isocitrate(3-) + NADP(+) <=> CO(2) + 2-oxoglutarate + NADPH  (intracellular)
   Genes: MetaCyc_GIXT_2736_MONOMER

409. L-glutamate:ferredoxin oxidoreductase (deaminating) (MNXR61343_i), EC 1.4.7.1
   3 H(+) + NH4(+) + 2 reduced ferredoxin + 2-oxoglutarate <=> 2 oxidized ferredoxin + H2O + L-glutamate  (intracellular)
   Genes: MetaCyc_GIXT_530_MONOMER or MetaCyc_GIXT_1364_MONOMER

410. hydrogen:ferredoxin oxidoreductase (MNXR56779_i), EC 1.12.7.2, 1.12.99.-
   2 H(+) + reduced ferredoxin <=> oxidized ferredoxin + H2  (intracellular)

411. MNXR61480_i, EC 1.2.7.3
   CO(2) + 2 reduced ferredoxin + succinyl-CoA <=> CoA + 2 oxidized ferredoxin + 2-oxoglutarate  (intracellular)
   Genes: MetaCyc_GIXT_1226_MONOMER

412. MNXR57132_i, EC 1.2.7.4
   H(+) + CO(2) + reduced ferredoxin <=> oxidized ferredoxin + H2O + carbon monoxide  (intracellular)

413. MNXR61853_i, EC 2.3.1.169
   CoA + a [methyl-Co(III) corrinoid Fe-S protein] + carbon monoxide <=> acetyl-CoA(4-) + a [Co(I) corrinoid Fe-S protein]  (intracellular)
   Genes: MetaCyc_GIXT_2773_MONOMER

414. MNXR20546_i, EC 2.1.1.258
   5-methyltetrahydrofolate(2-) + a [Co(I) corrinoid Fe-S protein] <=> (6S)-5,6,7,8-tetrahydrofolate + a [methyl-Co(III) corrinoid Fe-S protein]  (intracellular)

415. MNXR62026_i, EC 2.1.2.9
   (6S)-5,6,7,8-tetrahydrofolate + N-formylmethionyl-tRNA(fMet) <=> 10-formyltetrahydrofolate(2-) + L-methionyl-tRNA(fMet)  (intracellular)
   Genes: MetaCyc_GIXT_1096_MONOMER

416. 2-amino-4-ketopentanoate thiolase (MNXR9151_i), EC 2.3.1.-
   CoA + 2-amino-4-oxopentanoic acid zwitterion <=> D-alanine zwitterion + acetyl-CoA(4-)  (intracellular)

417. MNXR21332_i, EC 2.3.1.16
   CoA + 4-hydroxybenzoyl-acetyl-CoA <=> acetyl-CoA(4-) + 4-hydroxybenzoyl-CoA(4-)  (intracellular)
   Genes: MetaCyc_GIXT_1244_MONOMER

418. MNXR63113_i, EC 2.3.1.16
   CoA + 3-oxodecanoyl-CoA <=> acetyl-CoA(4-) + octanoyl-CoA(4-)  (intracellular)
   Genes: MetaCyc_GIXT_1244_MONOMER

419. MNXR22325_i, EC 2.3.1.16
   CoA + 3,22-dioxochol-4-en-24-oyl-CoA <=> acetyl-CoA(4-) + 3-oxo-23,24-bisnorchol-4-en-22-oyl-CoA  (intracellular)
   Genes: MetaCyc_GIXT_1244_MONOMER

420. MNXR62627_i, EC 2.3.1.16
   CoA + 3-oxohexanoyl-CoA <=> acetyl-CoA(4-) + butanoyl-CoA  (intracellular)
   Genes: MetaCyc_GIXT_1244_MONOMER

421. MNXR61995_i, EC 2.3.1.16
   CoA + 3-oxo-fatty acyl-CoA(4-) <=> acetyl-CoA(4-) + a 2,3,4-saturated fatty acyl CoA  (intracellular)
   Genes: MetaCyc_GIXT_1244_MONOMER

422. MNXR61857_i, EC 1.3.8.-
   an oxidized electron-transfer flavoprotein + a 2,3,4-saturated fatty acyl CoA <=> a reduced electron-transfer flavoprotein + a trans-2-enoyl-CoA  (intracellular)
   Genes: MetaCyc_GIXT_210_MONOMER or MetaCyc_GIXT_500_MONOMER or MetaCyc_GIXT_962_MONOMER or MetaCyc_GIXT_1240_MONOMER or MetaCyc_GIXT_1410_MONOMER or MetaCyc_GIXT_1577_MONOMER or MetaCyc_GIXT_3053_MONOMER or MetaCyc_GIXT_3431_MONOMER or MetaCyc_GIXT_3432_MONOMER

423. MNXR20180_i, EC 1.3.8.1
   crotonoyl-CoA(4-) + a reduced electron-transfer flavoprotein <=> an oxidized electron-transfer flavoprotein + butanoyl-CoA  (intracellular)
   Genes: MetaCyc_GIXT_1518_MONOMER or MetaCyc_GIXT_1709_MONOMER

424. MNXR63112_i, EC 1.3.8.7
   an oxidized electron-transfer flavoprotein + decanoyl-CoA <=> a reduced electron-transfer flavoprotein + trans-dec-2-enoyl-CoA  (intracellular)
   Genes: MetaCyc_GIXT_210_MONOMER or MetaCyc_GIXT_500_MONOMER or MetaCyc_GIXT_962_MONOMER or MetaCyc_GIXT_1240_MONOMER or MetaCyc_GIXT_1410_MONOMER or MetaCyc_GIXT_1577_MONOMER or MetaCyc_GIXT_3053_MONOMER or MetaCyc_GIXT_3431_MONOMER or MetaCyc_GIXT_3432_MONOMER

425. MNXR62459_i, EC 1.3.8.7
   an oxidized electron-transfer flavoprotein + a medium-chain 2,3,4-saturated fatty acyl CoA <=> a reduced electron-transfer flavoprotein + a medium-chain trans-2,3-dehydroacyl-CoA  (intracellular)
   Genes: MetaCyc_GIXT_210_MONOMER or MetaCyc_GIXT_500_MONOMER or MetaCyc_GIXT_962_MONOMER or MetaCyc_GIXT_1240_MONOMER or MetaCyc_GIXT_1410_MONOMER or MetaCyc_GIXT_1577_MONOMER or MetaCyc_GIXT_3053_MONOMER or MetaCyc_GIXT_3431_MONOMER or MetaCyc_GIXT_3432_MONOMER

426. MNXR36760_i, EC 1.3.8.5
   an oxidized electron-transfer flavoprotein + 2-methylbutanoyl-CoA <=> a reduced electron-transfer flavoprotein + 2-methylbut-2-enoyl-CoA  (intracellular)

427. MNXR64201_i, EC 4.2.1.17
   H2O + 2-methylbut-2-enoyl-CoA <=> 2-methyl-3-hydroxybutyryl-CoA  (intracellular)
   Genes: MetaCyc_GIXT_1043_MONOMER or MetaCyc_GIXT_1603_MONOMER or MetaCyc_GIXT_1968_MONOMER or MetaCyc_GIXT_1974_MONOMER or MetaCyc_GIXT_1997_MONOMER or MetaCyc_GIXT_1998_MONOMER or MetaCyc_GIXT_3055_MONOMER or MetaCyc_GIXT_1523_MONOMER or MetaCyc_GIXT_1902_MONOMER or MetaCyc_GIXT_2692_MONOMER